Nucleotide Salvage Pathway in Escherichia coli (genome 562.50948)
Subsystem of BiGGr 562_50948, a genome-scale metabolic model of Escherichia coli (genome 562.50948). It holds 128 reactions and 89 genes.
The model file names no subsystems; reactions are grouped by the subsystem or pathway that their identifiers have in BiGG, VMH, KEGG or MetaCyc, so a group may be only a fragment of its pathway.

- P(1),P(5)-bis(5'-adenosyl) pentaphosphate(5-) + H2O → ADP(3-) + ATP(4-) + 2 hydron in the cytosol. Ap5A hydrolase (EC 3.6.1.61), encoded by LGEPGJDI_03814. Rhea 30527.
- ATP(4-) + dGDP(3-) ⇌ ADP(3-) + dGTP(4-) in the cytosol. nucleoside-diphosphate kinase (ATP:dGDP) (EC 2.7.4.6), encoded by LGEPGJDI_03391 or LGEPGJDI_01274. Rhea 27690.
- ATP(4-) + dUDP(3-) ⇌ ADP(3-) + dUTP(4-) in the cytosol. nucleoside-diphosphate kinase (ATP:dUDP) (EC 2.7.4.6), encoded by LGEPGJDI_03391 or LGEPGJDI_01274. Rhea 28582.
- ATP(4-) + dADP(3-) ⇌ ADP(3-) + dATP(4-) in the cytosol. nucleoside-diphosphate kinase (ATP:dADP) (EC 2.7.4.6), encoded by LGEPGJDI_03391 or LGEPGJDI_01274. Rhea 27674.
- adenosine 5'-monophosphate(2-) + ITP(4-) ⇌ ADP(3-) + IDP(3-) in the cytosol. adentylate kinase (ITP), encoded by LGEPGJDI_03391. Rhea 29867.
- ATP(4-) + uridine 5'-monophosphate(2-) ⇌ ADP(3-) + UDP(3-) in the cytosol. UMP kinase (EC 2.7.4.14, 2.7.4.22, 2.7.4.4), encoded by LGEPGJDI_02964 or LGEPGJDI_03694. Rhea 24400.
- ATP(4-) + dCDP(3-) ⇌ ADP(3-) + dCTP(4-) in the cytosol. nucleoside-diphosphate kinase (ATP:dCDP) (EC 2.7.4.6), encoded by LGEPGJDI_03391 or LGEPGJDI_01274. Rhea 27678.
- adenosine 5'-monophosphate(2-) + ATP(4-) ⇌ 2 ADP(3-) in the cytosol. adenylate kinase (EC 2.7.4.3), encoded by LGEPGJDI_03391. Rhea 12973.
- ATP(4-) + UDP(3-) ⇌ ADP(3-) + UTP(4-) in the cytosol. nucleoside-diphosphate kinase (ATP:UDP) (EC 2.7.4.6), encoded by LGEPGJDI_03391 or LGEPGJDI_01274. Rhea 25098.
- ATP(4-) + CDP(3-) ⇌ ADP(3-) + CTP(4-) in the cytosol. nucleoside-diphosphate kinase (ATP:CDP) (EC 2.7.4.6), encoded by LGEPGJDI_01274 or LGEPGJDI_03391. Rhea 25237.
- ATP(4-) + dTDP(3-) ⇌ ADP(3-) + dTTP(4-) in the cytosol. nucleoside-diphosphate kinase (ATP:dTDP) (EC 2.7.4.6), encoded by LGEPGJDI_03391 or LGEPGJDI_01274. Rhea 27682.
- ATP(4-) + 2'-deoxyguanosine 5'-monophosphate(2-) ⇌ ADP(3-) + dGDP(3-) in the cytosol. deoxyguanylate kinase (dGMP:ATP) (EC 2.7.4.12, 2.7.4.13, 2.7.4.8), encoded by LGEPGJDI_00059. Rhea 12697.
- ATP(4-) + dTMP(2-) ⇌ ADP(3-) + dTDP(3-) in the cytosol. dTMP kinase (EC 2.7.4.12, 2.7.4.13, 2.7.4.9), encoded by LGEPGJDI_02780. Rhea 13517.
- ATP(4-) + GDP(3-) ⇌ ADP(3-) + GTP(4-) in the cytosol. nucleoside-diphosphate kinase (ATP:GDP) (EC 2.7.4.6), encoded by LGEPGJDI_03391 or LGEPGJDI_01274. Rhea 27686.
- adenosine 5'-monophosphate(2-) + GTP(4-) ⇌ ADP(3-) + GDP(3-) in the cytosol. adentylate kinase (GTP) (EC 2.7.4.10, 2.7.4.4), encoded by LGEPGJDI_03391. Rhea 29863.
- ATP(4-) + cytidine 5'-monophosphate(2-) ⇌ ADP(3-) + CDP(3-) in the cytosol. cytidylate kinase (CMP) (EC 2.7.4.14, 2.7.4.25), encoded by LGEPGJDI_02964. Rhea 11600.
- ATP(4-) + 2'-deoxycytosine 5'-monophosphate(2-) ⇌ ADP(3-) + dCDP(3-) in the cytosol. cytidylate kinase (dCMP) (EC 2.7.4.13, 2.7.4.14, 2.7.4.25), encoded by LGEPGJDI_02964. Rhea 25094.
- ATP(4-) + guanosine 5'-monophosphate(2-) ⇌ ADP(3-) + GDP(3-) in the cytosol. guanylate kinase (GMP:ATP) (EC 2.7.4.8), encoded by LGEPGJDI_00059. Rhea 20780.
- ATP(4-) + 2'-deoxyadenosine 5'-monophosphate(2-) ⇌ ADP(3-) + dADP(3-) in the cytosol. deoxyadenylate kinase (EC 2.7.4.11, 2.7.4.13, 2.7.4.3), encoded by LGEPGJDI_03391. Rhea 23100.
- GDP(3-) + H2O → guanosine 5'-monophosphate(2-) + hydron + phosphate in the cytosol. nucleoside-diphosphatase (GDP) (EC 3.6.1.42, 3.6.1.5, 3.6.1.6), encoded by LGEPGJDI_02686 or LGEPGJDI_00093. Rhea 22156.
- guanosine 5'-monophosphate(2-) + H2O → guanosine + phosphate in the cytosol. 5'-nucleotidase (GMP) (EC 3.1.3.5), encoded by LGEPGJDI_01079 or LGEPGJDI_00314 or LGEPGJDI_01598 or LGEPGJDI_03204. Rhea 27714.
- guanosine + phosphate ⇌ guanine + alpha-D-ribose 1-phosphate(2-) in the cytosol. purine-nucleoside phosphorylase (Guanosine) (EC 2.4.2.1, 2.4.2.15), encoded by LGEPGJDI_01380 or LGEPGJDI_03883. Rhea 13233.
- guanine + 5-O-phosphonato-alpha-D-ribofuranosyl diphosphate(5-) → guanosine 5'-monophosphate(2-) + diphosphate(3-) in the cytosol. guanine phosphoribosyltransferase (EC 2.4.2.22, 2.4.2.7, 2.4.2.8), encoded by LGEPGJDI_03742 or LGEPGJDI_03601. Rhea 25424.
- ATP(4-) + hydron + nicotinate D-ribonucleotide(2-) ⇌ deamido-NAD(2-) + diphosphate(3-) in the cytosol. nicotinate-nucleotide adenylyltransferase (EC 2.7.7.1, 2.7.7.18), encoded by LGEPGJDI_03235. Rhea 22860.
- 2'-deoxyguanosine + phosphate ⇌ 2-deoxy-alpha-D-ribose 1-phosphate(2-) + guanine in the cytosol. purine-nucleoside phosphorylase (Deoxyguanosine) (EC 2.4.2.1, 2.4.2.4), encoded by LGEPGJDI_01380 or LGEPGJDI_03883. Rhea 27738.
- phosphate + thymidine ⇌ 2-deoxy-alpha-D-ribose 1-phosphate(2-) + thymine in the cytosol. thymidine phosphorylase (EC 2.4.2.2, 2.4.2.4), encoded by LGEPGJDI_03885. Rhea 16037.
- 2'-deoxyinosine + phosphate ⇌ 2-deoxy-alpha-D-ribose 1-phosphate(2-) + hypoxanthine in the cytosol. purine-nucleoside phosphorylase (Deoxyinosine) (EC 2.4.2.1, 2.4.2.4), encoded by LGEPGJDI_03883 or LGEPGJDI_01380. Rhea 27750.
- hypoxanthine + 5-O-phosphonato-alpha-D-ribofuranosyl diphosphate(5-) → IMP(2-) + diphosphate(3-) in the cytosol. hypoxanthine phosphoribosyltransferase (Hypoxanthine) (EC 2.4.2.8), encoded by LGEPGJDI_03601 or LGEPGJDI_03742. Rhea 17973.
- H2O + IMP(2-) → inosine + phosphate in the cytosol. 5'-nucleotidase (IMP) (EC 3.1.3.5, 3.1.3.99), encoded by LGEPGJDI_01079 or LGEPGJDI_00314. Rhea 27718.
- inosine + phosphate ⇌ hypoxanthine + alpha-D-ribose 1-phosphate(2-) in the cytosol. purine-nucleoside phosphorylase (Inosine) (EC 2.4.2.1, 2.4.2.15), encoded by LGEPGJDI_01380 or LGEPGJDI_03883. Rhea 27646.
- H2O + hypoxanthine + NAD(1-) → hydron + NADH(2-) + 7H-xanthine in the cytosol. hypoxanthine dehydrogenase (EC 1.17.1.4), encoded by LGEPGJDI_00936 and LGEPGJDI_00935 and LGEPGJDI_00934.
- adenosine + H2O + hydron → inosine + ammonium in the cytosol. Adenosine deaminase (EC 3.5.4.4), encoded by LGEPGJDI_02268. Rhea 24408.
- ATP(4-) + inosine → ADP(3-) + hydron + IMP(2-) in the cytosol. insosine kinase (EC 2.7.1.73), encoded by LGEPGJDI_03388. Rhea 21140.
- 2'-deoxyadenosine + H2O + hydron → 2'-deoxyinosine + ammonium in the cytosol. Deoxyadenosine deaminase (EC 3.5.4.4), encoded by LGEPGJDI_02268. Rhea 28190.
- adenine + H2O + hydron → hypoxanthine + ammonium in the cytosol. adenine deaminase (EC 3.5.4.2), encoded by LGEPGJDI_00040. Rhea 23688.
- cytidine + H2O + hydron → ammonium + uridine in the cytosol. cytidine deaminase (EC 3.5.4.5), encoded by LGEPGJDI_01698. Rhea 16069.
- phosphate + uridine ⇌ alpha-D-ribose 1-phosphate(2-) + uracil in the cytosol. pyrimidine-nucleoside phosphorylase (uracil) (EC 2.4.2.2, 2.4.2.3), encoded by LGEPGJDI_04478. Rhea 24388.
- adenosine + phosphate ⇌ adenine + alpha-D-ribose 1-phosphate(2-) in the cytosol. purine-nucleoside phosphorylase (Adenosine) (EC 2.4.2.1), encoded by LGEPGJDI_03883. Rhea 27642.
- adenine + 5-O-phosphonato-alpha-D-ribofuranosyl diphosphate(5-) → adenosine 5'-monophosphate(2-) + diphosphate(3-) in the cytosol. adenine phosphoribosyltransferase (EC 2.4.2.7, 2.4.2.8), encoded by LGEPGJDI_03396. Rhea 16609.
- adenosine 5'-monophosphate(2-) + H2O → adenosine + phosphate in the cytosol. 5'-nucleotidase (AMP) (EC 3.1.3.5), encoded by LGEPGJDI_01079 or LGEPGJDI_01598 or LGEPGJDI_00314 or LGEPGJDI_03204. Rhea 29375.
- adenosine + ATP(4-) → ADP(3-) + adenosine 5'-monophosphate(2-) + hydron in the cytosol. adenosine kinase (EC 2.7.1.20, 2.7.1.74), encoded by LGEPGJDI_03391. Rhea 20824.
- adenosine 5'-monophosphate(2-) + H2O → adenine + D-ribofuranose 5-phosphate(2-) in the cytosol. AMP nucleosidase (EC 3.2.2.4), encoded by LGEPGJDI_01867. Rhea 20129.
- 2'-deoxycytidine + H2O + hydron → 2'-deoxyuridine + ammonium in the cytosol. deoxycytidine deaminase (EC 3.5.4.5), encoded by LGEPGJDI_01698. Rhea 13433.
- ATP(4-) + 2'-deoxyuridine → ADP(3-) + dUMP(2-) + hydron in the cytosol. deoxyuridine kinase (ATP:Deoxyuridine) (EC 2.7.1.145, 2.7.1.21), encoded by LGEPGJDI_02602. Rhea 28206.
- dUMP(2-) + (6R)-5,10-methylenetetrahydrofolate(2-) → dihydrofolate(2-) + dTMP(2-) in the cytosol. thymidylate synthase (EC 2.1.1.45), encoded by DOGFJJGP_00995. Rhea 12104.
- dTMP(2-) + H2O → phosphate + thymidine in the cytosol. 5'-nucleotidase (dTMP) (EC 3.1.3.35, 3.1.3.5, 3.1.3.89), encoded by LGEPGJDI_01079 or LGEPGJDI_03894 or LGEPGJDI_01485 or LGEPGJDI_01598. Rhea 11080.
- ATP(4-) + thymidine → ADP(3-) + dTMP(2-) + hydron in the cytosol. thymidine kinase (ATP:thymidine) (EC 2.7.1.145, 2.7.1.21), encoded by LGEPGJDI_02602. Rhea 19129.
- dCTP(4-) + H2O + hydron → dUTP(4-) + ammonium in the cytosol. dCTP deaminase (EC 3.5.4.13), encoded by LGEPGJDI_01775. Rhea 22680.
- dUTP(4-) + H2O → dUMP(2-) + hydron + diphosphate(3-) in the cytosol. dUTP diphosphatase (EC 3.6.1.-, 3.6.1.23, 3.6.1.9), encoded by LGEPGJDI_00068 or LGEPGJDI_01527. Rhea 10248.
- dUMP(2-) + H2O → 2'-deoxyuridine + phosphate in the cytosol. 5'-nucleotidase (dUMP) (EC 3.1.3.5, 3.1.3.89), encoded by LGEPGJDI_01079 or LGEPGJDI_03894 or LGEPGJDI_01485 or LGEPGJDI_01598. Rhea 29355.
- cytosine + H2O + hydron → ammonium + uracil in the cytosol. Cytosine deaminase (EC 3.5.4.1), encoded by LGEPGJDI_03522. Rhea 20605.
- 5-O-phosphonato-alpha-D-ribofuranosyl diphosphate(5-) + uracil → diphosphate(3-) + uridine 5'-monophosphate(2-) in the cytosol. uracil phosphoribosyltransferase (EC 2.4.2.9), encoded by LGEPGJDI_01295. Rhea 13017.
- H2O + uridine 5'-monophosphate(2-) → phosphate + uridine in the cytosol. 5'-nucleotidase (UMP) (EC 3.1.3.5), encoded by LGEPGJDI_01079 or LGEPGJDI_03894 or LGEPGJDI_03204. Rhea 29359.
- GTP(4-) + uridine → GDP(3-) + hydron + uridine 5'-monophosphate(2-) in the cytosol. uridine kinase (GTP:Uridine) (EC 2.7.1.48), encoded by LGEPGJDI_01774. Rhea 27650.
- GDP(3-) + hydron + phosphonatoenolpyruvate → GTP(4-) + pyruvate in the cytosol. Pyruvate Kinase (Anaerobic, GTP forming) (EC 2.7.1.40), encoded by LGEPGJDI_02033. Rhea 30295.
- GTP(4-) + H2O → guanosine + triphosphate(4-) in the cytosol. Nucleoside triphosphate tripolyhydrolase, encoded by LGEPGJDI_03705. Rhea 30559.
- ATP(4-) + guanosine → ADP(3-) + guanosine 5'-monophosphate(2-) + hydron in the cytosol. guanosine kinase (EC 2.7.1.73), encoded by LGEPGJDI_03388. Rhea 27710.
- 5,6-dihydrouracil + NAD(1-) ⇌ hydron + NADH(2-) + uracil in the cytosol. dihydrouracil dehydrogenase (NAD) (EC 1.3.1.1), encoded by LGEPGJDI_01694 and LGEPGJDI_01695. Rhea 20189.
- (Z)-3-aminoacrylate + H2O + hydron → 3-oxopropanoate + ammonium in the cytosol. 3-aminoacrylate hydrolase (EC 3.5.1.-), encoded by LGEPGJDI_02866. Rhea 34947.
- hydron + 3-oxopropanoate + NADPH(4-) → 3-hydroxypropionate + NADP(3-) in the cytosol. malonic semialdehyde reductase (EC 1.1.1.-, 1.1.1.298), encoded by LGEPGJDI_02867 or LGEPGJDI_02317. Rhea 26438.
- CDP(3-) + hydron + phosphonatoenolpyruvate → CTP(4-) + pyruvate in the cytosol. Pyruvate Kinase (Anaerobic, CTP forming) (EC 2.7.1.40), encoded by LGEPGJDI_02033. Rhea 56952.
- CTP(4-) + H2O → cytidine 5'-monophosphate(2-) + hydron + diphosphate(3-) in the cytosol. Nucleoside triphosphate pyrophosphorylase (ctp) (EC 3.6.1.65, 3.6.1.8, 3.6.1.9), encoded by LGEPGJDI_02129 or LGEPGJDI_01042. Rhea 27762.
- cytidine 5'-monophosphate(2-) + H2O → cytidine + phosphate in the cytosol. 5'-nucleotidase (CMP) (EC 3.1.3.5, 3.1.3.91), encoded by LGEPGJDI_01079 or LGEPGJDI_03204. Rhea 29367.
- ATP(4-) + cytidine → ADP(3-) + cytidine 5'-monophosphate(2-) + hydron in the cytosol. cytidine kinase (ATP) (EC 2.7.1.213, 2.7.1.48), encoded by LGEPGJDI_01774. Rhea 24674.
- cytidine 5'-monophosphate(2-) + H2O → cytosine + D-ribofuranose 5-phosphate(2-) in the cytosol. CMP nucleosidase (EC 3.2.2.10), no gene assigned. Rhea 30075.
- 2 ATP(4-) + hydron → P(1),P(4)-bis(5'-adenosyl) tetraphosphate(4-) + diphosphate(3-) in the cytosol. Ap4A synthetase (EC 2.7.7), encoded by LGEPGJDI_04139. Rhea 34935.
- P(1),P(4)-bis(5'-adenosyl) tetraphosphate(4-) + H2O → 2 ADP(3-) + 2 hydron in the cytosol. Ap4A hydrolase (EC 3.6.1.41), encoded by LGEPGJDI_03814. Rhea 24252.
- hydron + phosphonatoenolpyruvate + UDP(3-) → pyruvate + UTP(4-) in the cytosol. Pyruvate Kinase (Anaerobic, UTP forming) (EC 2.7.1.40), encoded by LGEPGJDI_02033. Rhea 56948.
- H2O + UTP(4-) → hydron + diphosphate(3-) + uridine 5'-monophosphate(2-) in the cytosol. Nucleoside triphosphate pyrophosphorylase (utp) (EC 3.6.1.8, 3.6.1.9), encoded by LGEPGJDI_01042 or LGEPGJDI_00464. Rhea 29395.
- dTDP(3-) + hydron + phosphonatoenolpyruvate → dTTP(4-) + pyruvate in the cytosol. Pyruvate Kinase (Anaerobic, dTTP forming), encoded by LGEPGJDI_02033.
- dTTP(4-) + H2O → dTMP(2-) + hydron + diphosphate(3-) in the cytosol. Nucleoside triphosphate pyrophosphorylase (dttp) (EC 3.6.1.19, 3.6.1.9), encoded by LGEPGJDI_01042 or LGEPGJDI_01527 or LGEPGJDI_00464. Rhea 28534.
- hydron + NADH(2-) + dioxygen + uracil → NAD(1-) + ureidoperacrylic acid in the cytosol. pyrimidine oxygenase, encoded by LGEPGJDI_02868 and LGEPGJDI_02863.
- H2O + NAD(1-) + 7H-xanthine → hydron + NADH(2-) + 7H-purine-2,6,8-triol in the cytosol. xanthine dehydrogenase (EC 1.17.1.4), encoded by LGEPGJDI_00936 and LGEPGJDI_00935 and LGEPGJDI_00934.
- dATP(4-) + H2O + hydron → dITP(4-) + ammonium in the cytosol. dATP amine hydrolysis (spontaneous), spontaneous (no gene).
- dITP(4-) + H2O → 2'-deoxyinosine 5'-phosphate(2-) + hydron + diphosphate(3-) in the cytosol. Nucleoside triphosphate pyrophosphorylase (ditp) (EC 3.6.1.-, 3.6.1.66), encoded by LGEPGJDI_00852. Rhea 28342.
- 2'-deoxyinosine 5'-phosphate(2-) + H2O → 2'-deoxyinosine + phosphate in the cytosol. 5'-nucleotidase (dIMP), encoded by LGEPGJDI_01079 or LGEPGJDI_01485 or LGEPGJDI_00314 or LGEPGJDI_01598. Rhea 29383.
- ATP(4-) + H2O + hydron → ITP(4-) + ammonium in the cytosol. ATP amine hydrolysis (spontaneous) (EC 3.5.4.17, 3.5.4.18), spontaneous (no gene). Rhea 13037.
- H2O + ITP(4-) → hydron + IDP(3-) + phosphate in the cytosol. nucleoside-triphosphatase (ITP) (EC 3.6.1, 3.6.1.5), encoded by LGEPGJDI_04105 or LGEPGJDI_03872. Rhea 28330.
- GTP(4-) + H2O + hydron → ammonium + XTP(4-) in the cytosol. GTP amine hydrolysis (spontaneous), spontaneous (no gene).
- H2O + XTP(4-) → hydron + phosphate + XDP(3-) in the cytosol. nucleoside-triphosphatase (XTP) (EC 3.6.1), encoded by LGEPGJDI_03872. Rhea 28406.
- carbamate + 2 hydron → CO2 + ammonium in the cytosol. carbamate deaminase (EC 3.5.1.110, 4.2.1.104), spontaneous (no gene). Rhea 15649.
- dITP(4-) + H2O → 2'-deoxyinosine 5'-diphosphate(3-) + hydron + phosphate in the cytosol. nucleoside-triphosphatase (dITP), encoded by LGEPGJDI_03872. Rhea 30859.
- NADH(2-) + (Z)-3-aminoperacrylic acid → (Z)-3-aminoacrylate + H2O + NAD(1-) in the cytosol. peroxyaminoacrylate reductase, encoded by LGEPGJDI_02865.
- H2O + ureidoperacrylic acid → carbamate + hydron + (Z)-3-aminoperacrylic acid in the cytosol. peroxyureidoacrylate hydrolase (EC 3.5.1.110), encoded by LGEPGJDI_02864.
- CTP(4-) + H2O → CDP(3-) + hydron + phosphate in the cytosol. nucleoside-triphosphatase (CTP) (EC 3.6.1.15, 3.6.1.5), encoded by LGEPGJDI_04105. Rhea 29387.
- CDP(3-) + H2O → cytidine 5'-monophosphate(2-) + hydron + phosphate in the cytosol. nucleoside-diphosphatase (CDP) (EC 3.6.1.5, 3.6.1.6), encoded by LGEPGJDI_00093. Rhea 64880.
- GTP(4-) + H2O → GDP(3-) + hydron + phosphate in the cytosol. nucleoside-triphosphatase (GTP) (EC 3.6.1.15, 3.6.1.5, 3.6.5.1), encoded by LGEPGJDI_04105 or LGEPGJDI_03915 or LGEPGJDI_01097 or LGEPGJDI_00885 or LGEPGJDI_01666 or LGEPGJDI_00120 or LGEPGJDI_04093. Rhea 19669.
- 2 GTP(4-) → c-di-GMP(2-) + 2 diphosphate(3-) in the cytosol. diguanylate cyclase, encoded by LGEPGJDI_02489 or LGEPGJDI_02095 or LGEPGJDI_02321 or LGEPGJDI_02851 or LGEPGJDI_02365 or (DOGFJJGP_01772 and DOGFJJGP_03478 and DOGFJJGP_01936 and DOGFJJGP_02489 and DOGFJJGP_02094 and DOGFJJGP_02320 and DOGFJJGP_02364). Rhea 24898.
- phosphate + xanthosine ⇌ alpha-D-ribose 1-phosphate(2-) + 7H-xanthine in the cytosol. purine-nucleoside phosphorylase (Xanthosine) (EC 2.4.2.-, 2.4.2.1), encoded by LGEPGJDI_01380.
- 5-O-phosphonato-alpha-D-ribofuranosyl diphosphate(5-) + 7H-xanthine → diphosphate(3-) + 5'-xanthylate(2-) in the cytosol. xanthine phosphoribosyltransferase (EC 2.4.2.22, 2.4.2.8), encoded by LGEPGJDI_03601.
- H2O + 5'-xanthylate(2-) → phosphate + xanthosine in the cytosol. 5'-nucleotidase (XMP) (EC 3.1.3.5), encoded by LGEPGJDI_01079. Rhea 28530.
- H2O + xanthosine → D-ribofuranose + 7H-xanthine in the cytosol. Xanthosine hydrolase (EC 3.2.2.1), encoded by LGEPGJDI_03834.
- H2O + inosine → hypoxanthine + D-ribofuranose in the cytosol. Inosine hydrolase (EC 3.2.2.1, 3.2.2.2, 3.2.2.8), encoded by LGEPGJDI_03834. Rhea 16657.
- dCTP(4-) + H2O → 2'-deoxycytosine 5'-monophosphate(2-) + hydron + diphosphate(3-) in the cytosol. Nucleoside triphosphate pyrophosphorylase (dctp) (EC 3.6.1.12, 3.6.1.65, 3.6.1.9), encoded by LGEPGJDI_01527 or LGEPGJDI_01042 or LGEPGJDI_02129. Rhea 22636.
- 2'-deoxycytosine 5'-monophosphate(2-) + H2O → 2'-deoxycytidine + phosphate in the cytosol. 5'-nucleotidase (dCMP) (EC 3.1.3.5, 3.1.3.89), encoded by LGEPGJDI_01079 or LGEPGJDI_01485 or LGEPGJDI_01598. Rhea 29363.
- H2O + UDP(3-) → hydron + phosphate + uridine 5'-monophosphate(2-) in the cytosol. nucleoside-diphosphatase (UDP) (EC 3.1.3.2, 3.6.1.5, 3.6.1.6), encoded by LGEPGJDI_00093. Rhea 64876.
- dATP(4-) + H2O → 2'-deoxyadenosine 5'-monophosphate(2-) + hydron + diphosphate(3-) in the cytosol. Nucleoside triphosphate pyrophosphorylase (datp) (EC 3.6.1.19, 3.6.1.9), encoded by LGEPGJDI_02022 or LGEPGJDI_01042. Rhea 28334.
- 2'-deoxyadenosine 5'-monophosphate(2-) + H2O → 2'-deoxyadenosine + phosphate in the cytosol. 5'-nucleotidase (dAMP) (EC 3.1.3.5, 3.1.3.89), encoded by LGEPGJDI_01079 or LGEPGJDI_01485 or LGEPGJDI_01598. Rhea 29371.
- dGTP(4-) + H2O → 2'-deoxyguanosine 5'-monophosphate(2-) + hydron + diphosphate(3-) in the cytosol. Nucleoside triphosphate pyrophosphorylase (dgtp) (EC 3.6.1.-, 3.6.1.19, 3.6.1.9), encoded by LGEPGJDI_03766 or LGEPGJDI_01042. Rhea 28362.
- 2'-deoxyguanosine 5'-monophosphate(2-) + H2O → 2'-deoxyguanosine + phosphate in the cytosol. 5'-nucleotidase (dGMP) (EC 3.1.3.5, 3.1.3.89), encoded by LGEPGJDI_01079 or LGEPGJDI_01485 or LGEPGJDI_00314 or LGEPGJDI_01598. Rhea 29379.
- dGTP(4-) + H2O → 2'-deoxyguanosine + triphosphate(4-) in the cytosol. Nucleoside triphosphate tripolyhydrolase (EC 3.1.5.1), encoded by LGEPGJDI_03705. Rhea 15193.
- ATP(4-) + H2O → adenosine 5'-monophosphate(2-) + hydron + diphosphate(3-) in the cytosol. Nucleoside triphosphate pyrophosphorylase (atp) (EC 3.6.1.8, 3.6.1.9), encoded by LGEPGJDI_01042 or LGEPGJDI_02969. Rhea 14245.
- ATP(4-) → 3',5'-cyclic AMP(1-) + diphosphate(3-) in the cytosol. adenylate cyclase (EC 4.6.1.1), encoded by LGEPGJDI_04502. Rhea 15389.
- 3',5'-cyclic AMP(1-) + H2O → adenosine 5'-monophosphate(2-) + hydron in the cytosol. 3',5'-cyclic-nucleotide phosphodiesterase (EC 3.1.4.17, 3.1.4.53), encoded by LGEPGJDI_02366 or LGEPGJDI_00687 or DOGFJJGP_00686. Rhea 25277.
- P(1),P(4)-bis(5'-guanosyl) tetraphosphate(4-) + H2O → 2 GDP(3-) + 2 hydron in the cytosol. Gp4G hydrolase, encoded by LGEPGJDI_03814. Rhea 30203.
- GTP(4-) + H2O → GDP(3-) + hydron + phosphate in the periplasm. nucleoside-triphosphatase (GTP) (periplasm) (EC 3.6.1.15, 3.6.1.5, 3.6.5.1), encoded by LGEPGJDI_02893. Rhea 19669.
- 2'-deoxyguanosine 5'-monophosphate(2-) + H2O → 2'-deoxyguanosine + phosphate in the periplasm. 5'-nucleotidase (dGMP) (EC 3.1.3.5, 3.1.3.89), encoded by LGEPGJDI_04224 or LGEPGJDI_03385. Rhea 29379.
- 2',3'-cyclic UMP(1-) + H2O → 3'-UMP(2-) + hydron in the periplasm. 2',3'-cyclic-nucleotide phosphodiesterase (UMP) (periplasm) (EC 3.1.4.16), encoded by LGEPGJDI_04045. Rhea 27878.
- 3'-UMP(2-) + H2O → phosphate + uridine in the periplasm. 3'-nucleotidase (UMP) (periplasm) (EC 3.1.3.6), encoded by LGEPGJDI_04045 or LGEPGJDI_03480. Rhea 27890.
- 2',3'-cyclic CMP(1-) + H2O → 3'-CMP(2-) + hydron in the periplasm. 2',3'-cyclic-nucleotide phosphodiesterase (CMP) (periplasm) (EC 3.1.4.16), encoded by LGEPGJDI_04045. Rhea 27882.
- 3'-CMP(2-) + H2O → cytidine + phosphate in the periplasm. 3'-nucleotidase (CMP) (periplasm) (EC 3.1.3.6), encoded by LGEPGJDI_04045 or LGEPGJDI_03480 or LGEPGJDI_03480. Rhea 27894.
- 2',3'-cyclic GMP(1-) + H2O → guanosine 3'-monophosphate(2-) + hydron in the periplasm. 2',3'-cyclic-nucleotide phosphodiesterase (GMP) (periplasm) (EC 3.1.4.16), encoded by LGEPGJDI_04045. Rhea 27858.
- guanosine 3'-monophosphate(2-) + H2O → guanosine + phosphate in the periplasm. 3'-nucleotidase (GMP) (periplasm) (EC 3.1.3.6), encoded by LGEPGJDI_04045 or LGEPGJDI_03480. Rhea 27862.
- H2O + 5'-xanthylate(2-) → phosphate + xanthosine in the periplasm. 5'-nucleotidase (XMP) (EC 3.1.3.5), encoded by LGEPGJDI_04224 or LGEPGJDI_03385. Rhea 28530.
- dUMP(2-) + H2O → 2'-deoxyuridine + phosphate in the periplasm. 5'-nucleotidase (dUMP) (EC 3.1.3.5, 3.1.3.89), encoded by LGEPGJDI_03385 or LGEPGJDI_04224. Rhea 29355.
- H2O + uridine 5'-monophosphate(2-) → phosphate + uridine in the periplasm. 5'-nucleotidase (UMP) (EC 3.1.3.5), encoded by LGEPGJDI_04224 or LGEPGJDI_03385 or LGEPGJDI_03480. Rhea 29359.
- 2'-deoxycytosine 5'-monophosphate(2-) + H2O → 2'-deoxycytidine + phosphate in the periplasm. 5'-nucleotidase (dCMP) (EC 3.1.3.5, 3.1.3.89), encoded by LGEPGJDI_03385 or LGEPGJDI_04224. Rhea 29363.
- cytidine 5'-monophosphate(2-) + H2O → cytidine + phosphate in the periplasm. 5'-nucleotidase (CMP) (EC 3.1.3.5, 3.1.3.91), encoded by LGEPGJDI_03385 or LGEPGJDI_04224 or LGEPGJDI_03480. Rhea 29367.
- dTMP(2-) + H2O → phosphate + thymidine in the periplasm. 5'-nucleotidase (dTMP) (EC 3.1.3.35, 3.1.3.5, 3.1.3.89), encoded by LGEPGJDI_04224 or LGEPGJDI_03385. Rhea 11080.
- 2'-deoxyadenosine 5'-monophosphate(2-) + H2O → 2'-deoxyadenosine + phosphate in the periplasm. 5'-nucleotidase (dAMP) (EC 3.1.3.5, 3.1.3.89), encoded by LGEPGJDI_03385 or LGEPGJDI_04224. Rhea 29371.
- adenosine 5'-monophosphate(2-) + H2O → adenosine + phosphate in the periplasm. 5'-nucleotidase (AMP) (EC 3.1.3.5), encoded by LGEPGJDI_03385 or LGEPGJDI_04224 or LGEPGJDI_03480. Rhea 29375.
- guanosine 5'-monophosphate(2-) + H2O → guanosine + phosphate in the periplasm. 5'-nucleotidase (GMP) (EC 3.1.3.5), encoded by LGEPGJDI_03385 or LGEPGJDI_04224 or LGEPGJDI_03480. Rhea 27714.
- 2'-deoxyinosine 5'-phosphate(2-) + H2O → 2'-deoxyinosine + phosphate in the periplasm. 5'-nucleotidase (dIMP) (periplasm), encoded by LGEPGJDI_03385 or LGEPGJDI_04224. Rhea 29383.
- 2',3'-cyclic AMP(1-) + H2O → 3'-AMP(2-) + hydron in the periplasm. 2',3'-cyclic-nucleotide phosphodiesterase (AMP) (periplasm) (EC 3.1.4.16), encoded by LGEPGJDI_04045. Rhea 27886.
- 3'-AMP(2-) + H2O → adenosine + phosphate in the periplasm. 3'-nucleotidase (AMP) (periplasm) (EC 3.1.3.6), encoded by LGEPGJDI_04045 or LGEPGJDI_03480. Rhea 27898.
- H2O + IMP(2-) → inosine + phosphate in the periplasm. 5'-nucleotidase (IMP) (EC 3.1.3.5, 3.1.3.99), encoded by LGEPGJDI_03385 or LGEPGJDI_04224. Rhea 27718.
- 3',5'-cyclic GMP(1-) + H2O → guanosine 5'-monophosphate(2-) + hydron in the cytosol. 3',5'-cyclic-nucleotide phosphodiesterase (EC 3.1.4.17, 3.1.4.35), encoded by LGEPGJDI_02366. Rhea 16957.
- pGpG(3-) + H2O → 2 guanosine 5'-monophosphate(2-) + hydron in the cytosol. linear diguanylate phosphodiesterase, encoded by LGEPGJDI_02546.

Genes: LGEPGJDI_03601, LGEPGJDI_03742, LGEPGJDI_03391, LGEPGJDI_01274, LGEPGJDI_04478, LGEPGJDI_02686, LGEPGJDI_00093, LGEPGJDI_03885, LGEPGJDI_03766, LGEPGJDI_01042, LGEPGJDI_01774, LGEPGJDI_03705, LGEPGJDI_03883, LGEPGJDI_01380, DOGFJJGP_00995, LGEPGJDI_02602, LGEPGJDI_03388, LGEPGJDI_01079, LGEPGJDI_03894, LGEPGJDI_03204, LGEPGJDI_01485, LGEPGJDI_01598, LGEPGJDI_02964, LGEPGJDI_03694, LGEPGJDI_01295, LGEPGJDI_00314, LGEPGJDI_03396, LGEPGJDI_02268, LGEPGJDI_00040, LGEPGJDI_00059, LGEPGJDI_02780, LGEPGJDI_01867, LGEPGJDI_01527, LGEPGJDI_02129, LGEPGJDI_02969, LGEPGJDI_00464, LGEPGJDI_01698, LGEPGJDI_01775, LGEPGJDI_03522, LGEPGJDI_03235, LGEPGJDI_03814, LGEPGJDI_04502, LGEPGJDI_04105, LGEPGJDI_03915, LGEPGJDI_01097, LGEPGJDI_00885, LGEPGJDI_01666, LGEPGJDI_00120, LGEPGJDI_04093, LGEPGJDI_02893, LGEPGJDI_04224, LGEPGJDI_03385, LGEPGJDI_04045, LGEPGJDI_03480, LGEPGJDI_00852, LGEPGJDI_03834, LGEPGJDI_02022, LGEPGJDI_00936, LGEPGJDI_00935, LGEPGJDI_00934, LGEPGJDI_00068, LGEPGJDI_02366, LGEPGJDI_00687, DOGFJJGP_00686, LGEPGJDI_03872, LGEPGJDI_01694, LGEPGJDI_01695, LGEPGJDI_02489, LGEPGJDI_02095, LGEPGJDI_02321, LGEPGJDI_02851, LGEPGJDI_02365, DOGFJJGP_01772, DOGFJJGP_03478, DOGFJJGP_01936, DOGFJJGP_02489, DOGFJJGP_02094, DOGFJJGP_02320, DOGFJJGP_02364, LGEPGJDI_02866, LGEPGJDI_02546, LGEPGJDI_02867, LGEPGJDI_02317, LGEPGJDI_02033, LGEPGJDI_02864, LGEPGJDI_04139, LGEPGJDI_02865, LGEPGJDI_02868, LGEPGJDI_02863